Glycerol-3-phosphate dehydrogenase [NAD(+)], cytoplasmic (gene GPD1, UniProt P21695, HMDBP00837, locus 12q12-q13); also called GPD-C, GPDH-C (part 81 of 162)

Organism: Homo sapiens

Pathways
De Novo Triacylglycerol Biosynthesis TG(10:0/i-22:0/a-17:0) (SMP32366); De Novo Triacylglycerol Biosynthesis TG(10:0/i-22:0/a-21:0) (SMP32367); De Novo Triacylglycerol Biosynthesis TG(10:0/i-22:0/a-25:0) (SMP32368); De Novo Triacylglycerol Biosynthesis TG(10:0/i-22:0/i-12:0) (SMP32369); De Novo Triacylglycerol Biosynthesis TG(10:0/i-22:0/i-13:0) (SMP32370); De Novo Triacylglycerol Biosynthesis TG(10:0/i-22:0/i-14:0) (SMP32371); De Novo Triacylglycerol Biosynthesis TG(10:0/i-22:0/i-15:0) (SMP32372); De Novo Triacylglycerol Biosynthesis TG(10:0/i-22:0/i-16:0) (SMP32373); De Novo Triacylglycerol Biosynthesis TG(10:0/i-22:0/i-17:0) (SMP32374); De Novo Triacylglycerol Biosynthesis TG(10:0/i-22:0/i-18:0) (SMP32375); De Novo Triacylglycerol Biosynthesis TG(10:0/i-22:0/i-19:0) (SMP32376); De Novo Triacylglycerol Biosynthesis TG(10:0/i-22:0/i-20:0) (SMP32377); De Novo Triacylglycerol Biosynthesis TG(10:0/i-22:0/i-21:0) (SMP32378); De Novo Triacylglycerol Biosynthesis TG(10:0/i-22:0/i-22:0) (SMP32379); De Novo Triacylglycerol Biosynthesis TG(10:0/i-22:0/i-24:0) (SMP32380); De Novo Triacylglycerol Biosynthesis TG(10:0/i-24:0/12:0) (SMP32381); De Novo Triacylglycerol Biosynthesis TG(10:0/i-24:0/13:0) (SMP32382); De Novo Triacylglycerol Biosynthesis TG(10:0/i-24:0/14:0) (SMP32383); De Novo Triacylglycerol Biosynthesis TG(10:0/i-24:0/15:0) (SMP32384); De Novo Triacylglycerol Biosynthesis TG(10:0/i-24:0/16:0) (SMP32385); De Novo Triacylglycerol Biosynthesis TG(10:0/i-24:0/17:0) (SMP32386); De Novo Triacylglycerol Biosynthesis TG(10:0/i-24:0/18:0) (SMP32387); De Novo Triacylglycerol Biosynthesis TG(10:0/i-24:0/19:0) (SMP32388); De Novo Triacylglycerol Biosynthesis TG(10:0/i-24:0/20:0) (SMP32389); De Novo Triacylglycerol Biosynthesis TG(10:0/i-24:0/21:0) (SMP32390); De Novo Triacylglycerol Biosynthesis TG(10:0/i-24:0/22:0) (SMP32391); De Novo Triacylglycerol Biosynthesis TG(10:0/i-24:0/8:0) (SMP32392); De Novo Triacylglycerol Biosynthesis TG(10:0/i-24:0/a-13:0) (SMP32393); De Novo Triacylglycerol Biosynthesis TG(10:0/i-24:0/a-15:0) (SMP32394); De Novo Triacylglycerol Biosynthesis TG(10:0/i-24:0/a-17:0) (SMP32395); De Novo Triacylglycerol Biosynthesis TG(10:0/i-24:0/a-21:0) (SMP32396); De Novo Triacylglycerol Biosynthesis TG(10:0/i-24:0/a-25:0) (SMP32397); De Novo Triacylglycerol Biosynthesis TG(10:0/i-24:0/i-12:0) (SMP32398); De Novo Triacylglycerol Biosynthesis TG(10:0/i-24:0/i-13:0) (SMP32399); De Novo Triacylglycerol Biosynthesis TG(10:0/i-24:0/i-14:0) (SMP32400); De Novo Triacylglycerol Biosynthesis TG(10:0/i-24:0/i-15:0) (SMP32401); De Novo Triacylglycerol Biosynthesis TG(10:0/i-24:0/i-16:0) (SMP32402); De Novo Triacylglycerol Biosynthesis TG(10:0/i-24:0/i-17:0) (SMP32403); De Novo Triacylglycerol Biosynthesis TG(10:0/i-24:0/i-18:0) (SMP32404); De Novo Triacylglycerol Biosynthesis TG(10:0/i-24:0/i-19:0) (SMP32405); De Novo Triacylglycerol Biosynthesis TG(10:0/i-24:0/i-20:0) (SMP32406); De Novo Triacylglycerol Biosynthesis TG(10:0/i-24:0/i-21:0) (SMP32407); De Novo Triacylglycerol Biosynthesis TG(10:0/i-24:0/i-22:0) (SMP32408); De Novo Triacylglycerol Biosynthesis TG(10:0/i-24:0/i-24:0) (SMP32409); De Novo Triacylglycerol Biosynthesis TG(12:0/12:0/12:0) (SMP16177); De Novo Triacylglycerol Biosynthesis TG(14:0/14:0/14:0) (SMP16192); De Novo Triacylglycerol Biosynthesis TG(14:0/14:0/14:1(9Z)) (SMP16199); De Novo Triacylglycerol Biosynthesis TG(14:0/14:0/15:0) (SMP16193); De Novo Triacylglycerol Biosynthesis TG(14:0/14:0/16:0) (SMP16194); De Novo Triacylglycerol Biosynthesis TG(14:0/14:0/16:1(9Z)) (SMP16200); De Novo Triacylglycerol Biosynthesis TG(14:0/14:0/18:0) (SMP16195); De Novo Triacylglycerol Biosynthesis TG(14:0/14:0/18:1(11Z)) (SMP16201); De Novo Triacylglycerol Biosynthesis TG(14:0/14:0/18:1(9Z)) (SMP16202); De Novo Triacylglycerol Biosynthesis TG(14:0/14:0/18:2(9Z,12Z)) (SMP16207); De Novo Triacylglycerol Biosynthesis TG(14:0/14:0/18:3(6Z,9Z,12Z)) (SMP16208); De Novo Triacylglycerol Biosynthesis TG(14:0/14:0/18:3(9Z,12Z,15Z)) (SMP16214); De Novo Triacylglycerol Biosynthesis TG(14:0/14:0/18:4(6Z,9Z,12Z,15Z)) (SMP16216); De Novo Triacylglycerol Biosynthesis TG(14:0/14:0/20:0) (SMP16196); De Novo Triacylglycerol Biosynthesis TG(14:0/14:0/20:1(11Z)) (SMP16203); De Novo Triacylglycerol Biosynthesis TG(14:0/14:0/20:3(5Z,8Z,11Z)) (SMP16204); De Novo Triacylglycerol Biosynthesis TG(14:0/14:0/20:3(8Z,11Z,14Z)) (SMP32410); De Novo Triacylglycerol Biosynthesis TG(14:0/14:0/20:4(5Z,8Z,11Z,14Z)) (SMP16209); De Novo Triacylglycerol Biosynthesis TG(14:0/14:0/20:4(8Z,11Z,14Z,17Z)) (SMP16217); De Novo Triacylglycerol Biosynthesis TG(14:0/14:0/20:5(5Z,8Z,11Z,14Z,17Z)) (SMP16218); De Novo Triacylglycerol Biosynthesis TG(14:0/14:0/22:0) (SMP16197); De Novo Triacylglycerol Biosynthesis TG(14:0/14:0/22:1(13Z)) (SMP16205); De Novo Triacylglycerol Biosynthesis TG(14:0/14:0/22:2(13Z,16Z)) (SMP16211); De Novo Triacylglycerol Biosynthesis TG(14:0/14:0/22:4(7Z,10Z,13Z,16Z)) (SMP16212); De Novo Triacylglycerol Biosynthesis TG(14:0/14:0/22:5(4Z,7Z,10Z,13Z,16Z)) (SMP16213); De Novo Triacylglycerol Biosynthesis TG(14:0/14:0/22:5(7Z,10Z,13Z,16Z,19Z)) (SMP16219); De Novo Triacylglycerol Biosynthesis TG(14:0/14:0/22:6(4Z,7Z,10Z,13Z,16Z,19Z)) (SMP16220); De Novo Triacylglycerol Biosynthesis TG(14:0/14:0/24:0) (SMP16198); De Novo Triacylglycerol Biosynthesis TG(14:0/14:0/24:1(15Z)) (SMP16206); De Novo Triacylglycerol Biosynthesis TG(14:0/14:1(9Z)/14:0) (SMP16383); De Novo Triacylglycerol Biosynthesis TG(14:0/14:1(9Z)/14:1(9Z)) (SMP16390); De Novo Triacylglycerol Biosynthesis TG(14:0/14:1(9Z)/15:0) (SMP16384); De Novo Triacylglycerol Biosynthesis TG(14:0/14:1(9Z)/16:0) (SMP16385); De Novo Triacylglycerol Biosynthesis TG(14:0/14:1(9Z)/16:1(9Z)) (SMP16391); De Novo Triacylglycerol Biosynthesis TG(14:0/14:1(9Z)/18:0) (SMP16386); De Novo Triacylglycerol Biosynthesis TG(14:0/14:1(9Z)/18:1(11Z)) (SMP16392); De Novo Triacylglycerol Biosynthesis TG(14:0/14:1(9Z)/18:1(9Z)) (SMP16393); De Novo Triacylglycerol Biosynthesis TG(14:0/14:1(9Z)/18:2(9Z,12Z)) (SMP16398); De Novo Triacylglycerol Biosynthesis TG(14:0/14:1(9Z)/18:3(6Z,9Z,12Z)) (SMP16399); De Novo Triacylglycerol Biosynthesis TG(14:0/14:1(9Z)/18:3(9Z,12Z,15Z)) (SMP16404); De Novo Triacylglycerol Biosynthesis TG(14:0/14:1(9Z)/18:4(6Z,9Z,12Z,15Z)) (SMP16405); De Novo Triacylglycerol Biosynthesis TG(14:0/14:1(9Z)/20:0) (SMP16387); De Novo Triacylglycerol Biosynthesis TG(14:0/14:1(9Z)/20:1(11Z)) (SMP16394); De Novo Triacylglycerol Biosynthesis TG(14:0/14:1(9Z)/20:2(11Z,14Z)) (SMP32411); De Novo Triacylglycerol Biosynthesis TG(14:0/14:1(9Z)/20:3(5Z,8Z,11Z)) (SMP16395); De Novo Triacylglycerol Biosynthesis TG(14:0/14:1(9Z)/20:3(8Z,11Z,14Z)) (SMP32412); De Novo Triacylglycerol Biosynthesis TG(14:0/14:1(9Z)/20:4(5Z,8Z,11Z,14Z)) (SMP16400); De Novo Triacylglycerol Biosynthesis TG(14:0/14:1(9Z)/20:4(8Z,11Z,14Z,17Z)) (SMP16406); De Novo Triacylglycerol Biosynthesis TG(14:0/14:1(9Z)/20:5(5Z,8Z,11Z,14Z,17Z)) (SMP16407); De Novo Triacylglycerol Biosynthesis TG(14:0/14:1(9Z)/22:0) (SMP16388); De Novo Triacylglycerol Biosynthesis TG(14:0/14:1(9Z)/22:1(13Z)) (SMP16396); De Novo Triacylglycerol Biosynthesis TG(14:0/14:1(9Z)/22:2(13Z,16Z)) (SMP16401); De Novo Triacylglycerol Biosynthesis TG(14:0/14:1(9Z)/22:4(7Z,10Z,13Z,16Z)) (SMP16402); De Novo Triacylglycerol Biosynthesis TG(14:0/14:1(9Z)/22:5(4Z,7Z,10Z,13Z,16Z)) (SMP16403); De Novo Triacylglycerol Biosynthesis TG(14:0/14:1(9Z)/22:5(7Z,10Z,13Z,16Z,19Z)) (SMP16408); De Novo Triacylglycerol Biosynthesis TG(14:0/14:1(9Z)/22:6(4Z,7Z,10Z,13Z,16Z,19Z)) (SMP16409); De Novo Triacylglycerol Biosynthesis TG(14:0/14:1(9Z)/24:0) (SMP16389); De Novo Triacylglycerol Biosynthesis TG(14:0/14:1(9Z)/24:1(15Z)) (SMP16397); De Novo Triacylglycerol Biosynthesis TG(14:0/15:0/14:0) (SMP16221); De Novo Triacylglycerol Biosynthesis TG(14:0/15:0/14:1(9Z)) (SMP16228); De Novo Triacylglycerol Biosynthesis TG(14:0/15:0/15:0) (SMP16222); De Novo Triacylglycerol Biosynthesis TG(14:0/15:0/16:0) (SMP16223); De Novo Triacylglycerol Biosynthesis TG(14:0/15:0/16:1(9Z)) (SMP16229); De Novo Triacylglycerol Biosynthesis TG(14:0/15:0/18:0) (SMP16224); De Novo Triacylglycerol Biosynthesis TG(14:0/15:0/18:1(11Z)) (SMP16230); De Novo Triacylglycerol Biosynthesis TG(14:0/15:0/18:1(9Z)) (SMP16231); De Novo Triacylglycerol Biosynthesis TG(14:0/15:0/18:2(9Z,12Z)) (SMP16236); De Novo Triacylglycerol Biosynthesis TG(14:0/15:0/18:3(6Z,9Z,12Z)) (SMP16237); De Novo Triacylglycerol Biosynthesis TG(14:0/15:0/18:3(9Z,12Z,15Z)) (SMP16242); De Novo Triacylglycerol Biosynthesis TG(14:0/15:0/18:4(6Z,9Z,12Z,15Z)) (SMP16243); De Novo Triacylglycerol Biosynthesis TG(14:0/15:0/20:0) (SMP16225); De Novo Triacylglycerol Biosynthesis TG(14:0/15:0/20:1(11Z)) (SMP16232); De Novo Triacylglycerol Biosynthesis TG(14:0/15:0/20:2(11Z,14Z)) (SMP32413); De Novo Triacylglycerol Biosynthesis TG(14:0/15:0/20:3(5Z,8Z,11Z)) (SMP16233); De Novo Triacylglycerol Biosynthesis TG(14:0/15:0/20:3(8Z,11Z,14Z)) (SMP32414); De Novo Triacylglycerol Biosynthesis TG(14:0/15:0/20:4(5Z,8Z,11Z,14Z)) (SMP16238); De Novo Triacylglycerol Biosynthesis TG(14:0/15:0/20:4(8Z,11Z,14Z,17Z)) (SMP16244); De Novo Triacylglycerol Biosynthesis TG(14:0/15:0/20:5(5Z,8Z,11Z,14Z,17Z)) (SMP16245); De Novo Triacylglycerol Biosynthesis TG(14:0/15:0/22:0) (SMP16226); De Novo Triacylglycerol Biosynthesis TG(14:0/15:0/22:1(13Z)) (SMP16234); De Novo Triacylglycerol Biosynthesis TG(14:0/15:0/22:2(13Z,16Z)) (SMP16239); De Novo Triacylglycerol Biosynthesis TG(14:0/15:0/22:4(7Z,10Z,13Z,16Z)) (SMP16240); De Novo Triacylglycerol Biosynthesis TG(14:0/15:0/22:5(4Z,7Z,10Z,13Z,16Z)) (SMP16241); De Novo Triacylglycerol Biosynthesis TG(14:0/15:0/22:5(7Z,10Z,13Z,16Z,19Z)) (SMP16246); De Novo Triacylglycerol Biosynthesis TG(14:0/15:0/22:6(4Z,7Z,10Z,13Z,16Z,19Z)) (SMP16247); De Novo Triacylglycerol Biosynthesis TG(14:0/15:0/24:0) (SMP16227); De Novo Triacylglycerol Biosynthesis TG(14:0/15:0/24:1(15Z)) (SMP16235); De Novo Triacylglycerol Biosynthesis TG(14:0/16:0/14:0) (SMP16248); De Novo Triacylglycerol Biosynthesis TG(14:0/16:0/14:1(9Z)) (SMP16255); De Novo Triacylglycerol Biosynthesis TG(14:0/16:0/15:0) (SMP16249); De Novo Triacylglycerol Biosynthesis TG(14:0/16:0/16:0) (SMP16250); De Novo Triacylglycerol Biosynthesis TG(14:0/16:0/16:1(9Z)) (SMP16256); De Novo Triacylglycerol Biosynthesis TG(14:0/16:0/18:0) (SMP16251); De Novo Triacylglycerol Biosynthesis TG(14:0/16:0/18:1(11Z)) (SMP16257); De Novo Triacylglycerol Biosynthesis TG(14:0/16:0/18:1(9Z)) (SMP16258); De Novo Triacylglycerol Biosynthesis TG(14:0/16:0/18:2(9Z,12Z)) (SMP16263); De Novo Triacylglycerol Biosynthesis TG(14:0/16:0/18:3(6Z,9Z,12Z)) (SMP16264); De Novo Triacylglycerol Biosynthesis TG(14:0/16:0/18:3(9Z,12Z,15Z)) (SMP16269); De Novo Triacylglycerol Biosynthesis TG(14:0/16:0/18:4(6Z,9Z,12Z,15Z)) (SMP16270); De Novo Triacylglycerol Biosynthesis TG(14:0/16:0/20:0) (SMP16252); De Novo Triacylglycerol Biosynthesis TG(14:0/16:0/20:1(11Z)) (SMP16259); De Novo Triacylglycerol Biosynthesis TG(14:0/16:0/20:2(11Z,14Z)) (SMP32415); De Novo Triacylglycerol Biosynthesis TG(14:0/16:0/20:3(5Z,8Z,11Z)) (SMP16260); De Novo Triacylglycerol Biosynthesis TG(14:0/16:0/20:3(8Z,11Z,14Z)) (SMP32416); De Novo Triacylglycerol Biosynthesis TG(14:0/16:0/20:4(5Z,8Z,11Z,14Z)) (SMP16265); De Novo Triacylglycerol Biosynthesis TG(14:0/16:0/20:4(8Z,11Z,14Z,17Z)) (SMP16271); De Novo Triacylglycerol Biosynthesis TG(14:0/16:0/20:5(5Z,8Z,11Z,14Z,17Z)) (SMP16272); De Novo Triacylglycerol Biosynthesis TG(14:0/16:0/22:0) (SMP16253); De Novo Triacylglycerol Biosynthesis TG(14:0/16:0/22:1(13Z)) (SMP16261); De Novo Triacylglycerol Biosynthesis TG(14:0/16:0/22:2(13Z,16Z)) (SMP16266); De Novo Triacylglycerol Biosynthesis TG(14:0/16:0/22:4(7Z,10Z,13Z,16Z)) (SMP16267); De Novo Triacylglycerol Biosynthesis TG(14:0/16:0/22:5(4Z,7Z,10Z,13Z,16Z)) (SMP16268); De Novo Triacylglycerol Biosynthesis TG(14:0/16:0/22:5(7Z,10Z,13Z,16Z,19Z)) (SMP16273); De Novo Triacylglycerol Biosynthesis TG(14:0/16:0/22:6(4Z,7Z,10Z,13Z,16Z,19Z)) (SMP16274); De Novo Triacylglycerol Biosynthesis TG(14:0/16:0/24:0) (SMP16254); De Novo Triacylglycerol Biosynthesis TG(14:0/16:0/24:1(15Z)) (SMP16262); De Novo Triacylglycerol Biosynthesis TG(14:0/16:1(9Z)/14:0) (SMP16410); De Novo Triacylglycerol Biosynthesis TG(14:0/16:1(9Z)/14:1(9Z)) (SMP16417); De Novo Triacylglycerol Biosynthesis TG(14:0/16:1(9Z)/15:0) (SMP16411); De Novo Triacylglycerol Biosynthesis TG(14:0/16:1(9Z)/16:0) (SMP16412); De Novo Triacylglycerol Biosynthesis TG(14:0/16:1(9Z)/16:1(9Z)) (SMP16418); De Novo Triacylglycerol Biosynthesis TG(14:0/16:1(9Z)/18:0) (SMP16413); De Novo Triacylglycerol Biosynthesis TG(14:0/16:1(9Z)/18:1(11Z)) (SMP16419); De Novo Triacylglycerol Biosynthesis TG(14:0/16:1(9Z)/18:1(9Z)) (SMP16420); De Novo Triacylglycerol Biosynthesis TG(14:0/16:1(9Z)/18:2(9Z,12Z)) (SMP16425); De Novo Triacylglycerol Biosynthesis TG(14:0/16:1(9Z)/18:3(6Z,9Z,12Z)) (SMP16426); De Novo Triacylglycerol Biosynthesis TG(14:0/16:1(9Z)/18:3(9Z,12Z,15Z)) (SMP16431); De Novo Triacylglycerol Biosynthesis TG(14:0/16:1(9Z)/18:4(6Z,9Z,12Z,15Z)) (SMP16432); De Novo Triacylglycerol Biosynthesis TG(14:0/16:1(9Z)/20:0) (SMP16414); De Novo Triacylglycerol Biosynthesis TG(14:0/16:1(9Z)/20:1(11Z)) (SMP16421); De Novo Triacylglycerol Biosynthesis TG(14:0/16:1(9Z)/20:2(11Z,14Z)) (SMP32417); De Novo Triacylglycerol Biosynthesis TG(14:0/16:1(9Z)/20:3(5Z,8Z,11Z)) (SMP16422); De Novo Triacylglycerol Biosynthesis TG(14:0/16:1(9Z)/20:3(8Z,11Z,14Z)) (SMP32418); De Novo Triacylglycerol Biosynthesis TG(14:0/16:1(9Z)/20:4(5Z,8Z,11Z,14Z)) (SMP16427); De Novo Triacylglycerol Biosynthesis TG(14:0/16:1(9Z)/20:4(8Z,11Z,14Z,17Z)) (SMP16433); De Novo Triacylglycerol Biosynthesis TG(14:0/16:1(9Z)/20:5(5Z,8Z,11Z,14Z,17Z)) (SMP16434); De Novo Triacylglycerol Biosynthesis TG(14:0/16:1(9Z)/22:0) (SMP16415); De Novo Triacylglycerol Biosynthesis TG(14:0/16:1(9Z)/22:1(13Z)) (SMP16423); De Novo Triacylglycerol Biosynthesis TG(14:0/16:1(9Z)/22:2(13Z,16Z)) (SMP16428); De Novo Triacylglycerol Biosynthesis TG(14:0/16:1(9Z)/22:4(7Z,10Z,13Z,16Z)) (SMP16429); De Novo Triacylglycerol Biosynthesis TG(14:0/16:1(9Z)/22:5(4Z,7Z,10Z,13Z,16Z)) (SMP16430); De Novo Triacylglycerol Biosynthesis TG(14:0/16:1(9Z)/22:5(7Z,10Z,13Z,16Z,19Z)) (SMP16435); De Novo Triacylglycerol Biosynthesis TG(14:0/16:1(9Z)/22:6(4Z,7Z,10Z,13Z,16Z,19Z)) (SMP16436); De Novo Triacylglycerol Biosynthesis TG(14:0/16:1(9Z)/24:0) (SMP16416); De Novo Triacylglycerol Biosynthesis TG(14:0/16:1(9Z)/24:1(15Z)) (SMP16424); De Novo Triacylglycerol Biosynthesis TG(14:0/18:0/14:0) (SMP16275); De Novo Triacylglycerol Biosynthesis TG(14:0/18:0/14:1(9Z)) (SMP16282); De Novo Triacylglycerol Biosynthesis TG(14:0/18:0/15:0) (SMP16276); De Novo Triacylglycerol Biosynthesis TG(14:0/18:0/16:0) (SMP16277); De Novo Triacylglycerol Biosynthesis TG(14:0/18:0/16:1(9Z)) (SMP16283); De Novo Triacylglycerol Biosynthesis TG(14:0/18:0/18:0) (SMP16278); De Novo Triacylglycerol Biosynthesis TG(14:0/18:0/18:1(11Z)) (SMP16284); De Novo Triacylglycerol Biosynthesis TG(14:0/18:0/18:1(9Z)) (SMP16285); De Novo Triacylglycerol Biosynthesis TG(14:0/18:0/18:2(9Z,12Z)) (SMP16290); De Novo Triacylglycerol Biosynthesis TG(14:0/18:0/18:3(6Z,9Z,12Z)) (SMP16291); De Novo Triacylglycerol Biosynthesis TG(14:0/18:0/18:3(9Z,12Z,15Z)) (SMP16296); De Novo Triacylglycerol Biosynthesis TG(14:0/18:0/18:4(6Z,9Z,12Z,15Z)) (SMP16297); De Novo Triacylglycerol Biosynthesis TG(14:0/18:0/20:0) (SMP16279); De Novo Triacylglycerol Biosynthesis TG(14:0/18:0/20:1(11Z)) (SMP16286); De Novo Triacylglycerol Biosynthesis TG(14:0/18:0/20:2(11Z,14Z)) (SMP32419); De Novo Triacylglycerol Biosynthesis TG(14:0/18:0/20:3(5Z,8Z,11Z)) (SMP16287); De Novo Triacylglycerol Biosynthesis TG(14:0/18:0/20:3(8Z,11Z,14Z)) (SMP32420); De Novo Triacylglycerol Biosynthesis TG(14:0/18:0/20:4(5Z,8Z,11Z,14Z)) (SMP16292); De Novo Triacylglycerol Biosynthesis TG(14:0/18:0/20:4(8Z,11Z,14Z,17Z)) (SMP16298); De Novo Triacylglycerol Biosynthesis TG(14:0/18:0/20:5(5Z,8Z,11Z,14Z,17Z)) (SMP16299); De Novo Triacylglycerol Biosynthesis TG(14:0/18:0/22:0) (SMP16280); De Novo Triacylglycerol Biosynthesis TG(14:0/18:0/22:1(13Z)) (SMP16288); De Novo Triacylglycerol Biosynthesis TG(14:0/18:0/22:2(13Z,16Z)) (SMP16293); De Novo Triacylglycerol Biosynthesis TG(14:0/18:0/22:4(7Z,10Z,13Z,16Z)) (SMP16294); De Novo Triacylglycerol Biosynthesis TG(14:0/18:0/22:5(4Z,7Z,10Z,13Z,16Z)) (SMP16295); De Novo Triacylglycerol Biosynthesis TG(14:0/18:0/22:5(7Z,10Z,13Z,16Z,19Z)) (SMP16300); De Novo Triacylglycerol Biosynthesis TG(14:0/18:0/22:6(4Z,7Z,10Z,13Z,16Z,19Z)) (SMP16301); De Novo Triacylglycerol Biosynthesis TG(14:0/18:0/24:0) (SMP16281); De Novo Triacylglycerol Biosynthesis TG(14:0/18:0/24:1(15Z)) (SMP16289); De Novo Triacylglycerol Biosynthesis TG(14:0/18:1(11Z)/14:0) (SMP16437); De Novo Triacylglycerol Biosynthesis TG(14:0/18:1(11Z)/14:1(9Z)) (SMP16444); De Novo Triacylglycerol Biosynthesis TG(14:0/18:1(11Z)/15:0) (SMP16438); De Novo Triacylglycerol Biosynthesis TG(14:0/18:1(11Z)/16:0) (SMP16439); De Novo Triacylglycerol Biosynthesis TG(14:0/18:1(11Z)/16:1(9Z)) (SMP16445); De Novo Triacylglycerol Biosynthesis TG(14:0/18:1(11Z)/18:0) (SMP16440); De Novo Triacylglycerol Biosynthesis TG(14:0/18:1(11Z)/18:1(11Z)) (SMP16446); De Novo Triacylglycerol Biosynthesis TG(14:0/18:1(11Z)/18:1(9Z)) (SMP16447); De Novo Triacylglycerol Biosynthesis TG(14:0/18:1(11Z)/18:2(9Z,12Z)) (SMP16452); De Novo Triacylglycerol Biosynthesis TG(14:0/18:1(11Z)/18:3(6Z,9Z,12Z)) (SMP16453); De Novo Triacylglycerol Biosynthesis TG(14:0/18:1(11Z)/18:3(9Z,12Z,15Z)) (SMP16458); De Novo Triacylglycerol Biosynthesis TG(14:0/18:1(11Z)/18:4(6Z,9Z,12Z,15Z)) (SMP16459); De Novo Triacylglycerol Biosynthesis TG(14:0/18:1(11Z)/20:0) (SMP16441); De Novo Triacylglycerol Biosynthesis TG(14:0/18:1(11Z)/20:1(11Z)) (SMP16448); De Novo Triacylglycerol Biosynthesis TG(14:0/18:1(11Z)/20:2(11Z,14Z)) (SMP32421); De Novo Triacylglycerol Biosynthesis TG(14:0/18:1(11Z)/20:3(5Z,8Z,11Z)) (SMP16449); De Novo Triacylglycerol Biosynthesis TG(14:0/18:1(11Z)/20:3(8Z,11Z,14Z)) (SMP32422); De Novo Triacylglycerol Biosynthesis TG(14:0/18:1(11Z)/20:4(5Z,8Z,11Z,14Z)) (SMP16454); De Novo Triacylglycerol Biosynthesis TG(14:0/18:1(11Z)/20:4(8Z,11Z,14Z,17Z)) (SMP16460); De Novo Triacylglycerol Biosynthesis TG(14:0/18:1(11Z)/20:5(5Z,8Z,11Z,14Z,17Z)) (SMP16461); De Novo Triacylglycerol Biosynthesis TG(14:0/18:1(11Z)/22:0) (SMP16442); De Novo Triacylglycerol Biosynthesis TG(14:0/18:1(11Z)/22:1(13Z)) (SMP16450); De Novo Triacylglycerol Biosynthesis TG(14:0/18:1(11Z)/22:2(13Z,16Z)) (SMP16455); De Novo Triacylglycerol Biosynthesis TG(14:0/18:1(11Z)/22:4(7Z,10Z,13Z,16Z)) (SMP16456); De Novo Triacylglycerol Biosynthesis TG(14:0/18:1(11Z)/22:5(4Z,7Z,10Z,13Z,16Z)) (SMP16457); De Novo Triacylglycerol Biosynthesis TG(14:0/18:1(11Z)/22:5(7Z,10Z,13Z,16Z,19Z)) (SMP16462); De Novo Triacylglycerol Biosynthesis TG(14:0/18:1(11Z)/22:6(4Z,7Z,10Z,13Z,16Z,19Z)) (SMP16463); De Novo Triacylglycerol Biosynthesis TG(14:0/18:1(11Z)/24:0) (SMP16443); De Novo Triacylglycerol Biosynthesis TG(14:0/18:1(11Z)/24:1(15Z)) (SMP16451); De Novo Triacylglycerol Biosynthesis TG(14:0/18:1(9Z)/14:0) (SMP16464); De Novo Triacylglycerol Biosynthesis TG(14:0/18:1(9Z)/14:1(9Z)) (SMP16471); De Novo Triacylglycerol Biosynthesis TG(14:0/18:1(9Z)/15:0) (SMP16465); De Novo Triacylglycerol Biosynthesis TG(14:0/18:1(9Z)/16:0) (SMP16466); De Novo Triacylglycerol Biosynthesis TG(14:0/18:1(9Z)/16:1(9Z)) (SMP16472); De Novo Triacylglycerol Biosynthesis TG(14:0/18:1(9Z)/18:0) (SMP16467); De Novo Triacylglycerol Biosynthesis TG(14:0/18:1(9Z)/18:1(11Z)) (SMP16473); De Novo Triacylglycerol Biosynthesis TG(14:0/18:1(9Z)/18:1(9Z)) (SMP16474); De Novo Triacylglycerol Biosynthesis TG(14:0/18:1(9Z)/18:2(9Z,12Z)) (SMP16479); De Novo Triacylglycerol Biosynthesis TG(14:0/18:1(9Z)/18:3(6Z,9Z,12Z)) (SMP16480); De Novo Triacylglycerol Biosynthesis TG(14:0/18:1(9Z)/18:3(9Z,12Z,15Z)) (SMP16485); De Novo Triacylglycerol Biosynthesis TG(14:0/18:1(9Z)/18:4(6Z,9Z,12Z,15Z)) (SMP16486); De Novo Triacylglycerol Biosynthesis TG(14:0/18:1(9Z)/20:0) (SMP16468); De Novo Triacylglycerol Biosynthesis TG(14:0/18:1(9Z)/20:1(11Z)) (SMP16475); De Novo Triacylglycerol Biosynthesis TG(14:0/18:1(9Z)/20:2(11Z,14Z)) (SMP32423); De Novo Triacylglycerol Biosynthesis TG(14:0/18:1(9Z)/20:3(5Z,8Z,11Z)) (SMP16476); De Novo Triacylglycerol Biosynthesis TG(14:0/18:1(9Z)/20:3(8Z,11Z,14Z)) (SMP32424); De Novo Triacylglycerol Biosynthesis TG(14:0/18:1(9Z)/20:4(5Z,8Z,11Z,14Z)) (SMP16481); De Novo Triacylglycerol Biosynthesis TG(14:0/18:1(9Z)/20:4(8Z,11Z,14Z,17Z)) (SMP16487); De Novo Triacylglycerol Biosynthesis TG(14:0/18:1(9Z)/20:5(5Z,8Z,11Z,14Z,17Z)) (SMP16488); De Novo Triacylglycerol Biosynthesis TG(14:0/18:1(9Z)/22:0) (SMP16469); De Novo Triacylglycerol Biosynthesis TG(14:0/18:1(9Z)/22:1(13Z)) (SMP16477); De Novo Triacylglycerol Biosynthesis TG(14:0/18:1(9Z)/22:2(13Z,16Z)) (SMP16482); De Novo Triacylglycerol Biosynthesis TG(14:0/18:1(9Z)/22:4(7Z,10Z,13Z,16Z)) (SMP16483); De Novo Triacylglycerol Biosynthesis TG(14:0/18:1(9Z)/22:5(4Z,7Z,10Z,13Z,16Z)) (SMP16484); De Novo Triacylglycerol Biosynthesis TG(14:0/18:1(9Z)/22:5(7Z,10Z,13Z,16Z,19Z)) (SMP16489); De Novo Triacylglycerol Biosynthesis TG(14:0/18:1(9Z)/22:6(4Z,7Z,10Z,13Z,16Z,19Z)) (SMP16490); De Novo Triacylglycerol Biosynthesis TG(14:0/18:1(9Z)/24:0) (SMP16470); De Novo Triacylglycerol Biosynthesis TG(14:0/18:1(9Z)/24:1(15Z)) (SMP16478); De Novo Triacylglycerol Biosynthesis TG(14:0/18:2(9Z,12Z)/14:0) (SMP16599); De Novo Triacylglycerol Biosynthesis TG(14:0/18:2(9Z,12Z)/14:1(9Z)) (SMP16606); De Novo Triacylglycerol Biosynthesis TG(14:0/18:2(9Z,12Z)/15:0) (SMP16600); De Novo Triacylglycerol Biosynthesis TG(14:0/18:2(9Z,12Z)/16:0) (SMP16601)